One subsystem of BV (cumbof/muODE), a genome-scale metabolic model of an organism or community that the file does not name: 4 reactions and 2 genes.

1. Ferulate:CoA ligase (AMP-forming), EC 6.2.1.34
   ATP + CoA + Ferulate → H+ + AMP + PPi + Feruloyl-CoA  (cytosol)
   Genes: CP000139_1_2746

2. trans-Cinnamate:CoA ligase (AMP-forming), EC 6.2.1.-, 6.2.1.12
   ATP + CoA + (E)-Cinnamate → H+ + AMP + PPi + Cinnamoyl-CoA  (cytosol)
   Genes: CP000139_1_2746

3. vanillin:NAD oxidoreductase, EC 1.2.1.67
   H2O + NAD + Vanillin → 2 H+ + NADH + Vanillate  (cytosol)
   Genes: CP000139_1_1821

4. Vanillin: NAD oxidoreductase (34dhbald), EC 1.2.1.67
   H2O + NAD + Protocatechualdehyde ⇌ H+ + NADH + Protocatechuate  (cytosol)
   Genes: CP000139_1_1821

Subsystem: trans-caffeate degradation (aerobic)